# Propanoate metabolism - Vibrio parahaemolyticus O1:Kuk FDA_R31
KEGG pathway vpf00640
Organism: Vibrio parahaemolyticus O1:Kuk FDA_R31 (Prokaryotes > Bacteria > other Gammaproteobacteria > Vibrio)
The steps and any description are KEGG's general ones. This genome's genes are matched to them by orthology.
Class: Metabolism > Carbohydrate metabolism

Methylcitrate cycle (module M00982, complete in this genome):
(1) Oxaloacetate + Propanoyl-CoA <=> 2-Methylcitrate. 2-Methylcitrate + CoA <=> Propanoyl-CoA + Oxaloacetate + H2O (R00931, EC 2.3.3.5). Catalysed by 2-methylcitrate synthase: M634_09230.
(2) 2-Methylcitrate => 2-Methyl-trans-aconitate. 2-Methylcitrate <=> 2-Methyl-trans-aconitate + H2O (R11263, EC 4.2.1.117). Catalysed by 2-methylcitrate dehydratase (2-methyl-trans-aconitate forming): M634_09235.
(3) 2-Methyl-trans-aconitate <=> (Z)-But-2-ene-1,2,3-tricarboxylate (R11264, EC 5.3.3.-). Catalysed by 2-methylaconitate isomerase: M634_09240.
(4) (Z)-But-2-ene-1,2,3-tricarboxylate <=> (2S,3R)-3-Hydroxybutane-1,2,3-tricarboxylate. (2S,3R)-3-Hydroxybutane-1,2,3-tricarboxylate <=> (Z)-But-2-ene-1,2,3-tricarboxylate + H2O (R04425, EC 4.2.1.99). Catalysed by aconitate hydratase 2 / 2-methylisocitrate dehydratase: M634_14870.
(5) (2S,3R)-3-Hydroxybutane-1,2,3-tricarboxylate <=> Succinate. (2S,3R)-3-Hydroxybutane-1,2,3-tricarboxylate <=> Pyruvate + Succinate (R00409, EC 4.1.3.30). Catalysed by methylisocitrate lyase: prpB (M634_09225).
(6) Succinate => Fumarate. Quinone + Succinate <=> Hydroquinone + Fumarate (R02164, EC 1.3.5.1). Catalysed by succinate dehydrogenase flavoprotein subunit: sdhA (M634_06235); succinate dehydrogenase iron-sulfur subunit: sdhB (M634_06240); succinate dehydrogenase cytochrome b subunit: sdhC (M634_06225); succinate dehydrogenase membrane anchor subunit: sdhD (M634_06230); succinate dehydrogenase flavoprotein subunit: M634_00720; succinate dehydrogenase iron-sulfur subunit: M634_00725; succinate dehydrogenase subunit C: M634_00730; succinate dehydrogenase subunit D: M634_00735.
(7) Fumarate => (S)-Malate. (S)-Malate <=> Fumarate + H2O (R01082, EC 4.2.1.2). Catalysed by fumarate hydratase, class I: M634_11260; fumarate hydratase, class II: M634_00875.
(8) (S)-Malate => Oxaloacetate. (S)-Malate + NAD+ <=> Oxaloacetate + NADH + H+ (R00342, EC 1.1.1.37). Catalysed by malate dehydrogenase: M634_03605.

Further reactions:
- Propenoyl-CoA <=> 3-Hydroxypropionyl-CoA. 3-Hydroxypropionyl-CoA <=> Propenoyl-CoA + H2O (R03045, EC 4.2.1.17). Catalysed by 3-hydroxyacyl-CoA dehydrogenase / enoyl-CoA hydratase / 3-hydroxybutyryl-CoA epimerase: fadJ (M634_13435); 3-hydroxyacyl-CoA dehydrogenase / enoyl-CoA hydratase / 3-hydroxybutyryl-CoA epimerase / enoyl-CoA isomerase: fadB (M634_01740).
- 3-Oxopropanoate => Acetyl-CoA. 3-Oxopropanoate + CoA + NAD+ <=> Acetyl-CoA + CO2 + NADH + H+ (R00705, EC 1.2.1.18, 1.2.1.27). Catalysed by malonate-semialdehyde dehydrogenase (acetylating) / methylmalonate-semialdehyde dehydrogenase: M634_20940, M634_23440.
- 3-Oxopropanoate => Acetyl-CoA. 3-Oxopropanoate + CoA + NADP+ <=> Acetyl-CoA + CO2 + NADPH + H+ (R00706, EC 1.2.1.18). Catalysed by malonate-semialdehyde dehydrogenase (acetylating) / methylmalonate-semialdehyde dehydrogenase: M634_20940, M634_23440.
- Propanoyl-CoA <=> Propionyladenylate. Propionyladenylate + CoA <=> AMP + Propanoyl-CoA (R00926, EC 6.2.1.1, 6.2.1.17). Catalysed by acetyl-CoA synthetase: M634_00900; propionyl-CoA synthetase: M634_09245.
- Propionyladenylate <=> Propanoate. ATP + Propanoate <=> Diphosphate + Propionyladenylate (R01354, EC 6.2.1.1, 6.2.1.17). Catalysed by acetyl-CoA synthetase: M634_00900; propionyl-CoA synthetase: M634_09245.
- Propanoyl phosphate <=> Propanoyl-CoA. Propanoyl-CoA + Orthophosphate <=> Propanoyl phosphate + CoA (R00921, EC 2.3.1.8). Catalysed by phosphate acetyltransferase: M634_12615.
- 2-Oxobutanoate <=> Propanoyl-CoA. 2-Oxobutanoate + CoA <=> Propanoyl-CoA + Formate (R06987, EC 2.3.1.54). Catalysed by formate C-acetyltransferase: M634_06975.
- Thiamin diphosphate + 2-Oxobutanoate => 2-(alpha-Hydroxypropyl)thiamine diphosphate. 2-Oxobutanoate + Thiamin diphosphate <=> 2-(alpha-Hydroxypropyl)thiamine diphosphate + CO2 (R10996, EC 1.2.4.4). Catalysed by 2-oxoisovalerate dehydrogenase E1 component subunit alpha: M634_23310; 2-oxoisovalerate dehydrogenase E1 component subunit beta: M634_23315.
- 2-(alpha-Hydroxypropyl)thiamine diphosphate + Enzyme N6-(lipoyl)lysine <=> Enzyme N6-(S-propyldihydrolipoyl)lysine + Thiamin diphosphate (R10997, EC 1.2.4.4). Catalysed by 2-oxoisovalerate dehydrogenase E1 component subunit alpha: M634_23310; 2-oxoisovalerate dehydrogenase E1 component subunit beta: M634_23315.
- Enzyme N6-(S-propyldihydrolipoyl)lysine => Enzyme N6-(dihydrolipoyl)lysine + Propanoyl-CoA. Propanoyl-CoA + Enzyme N6-(dihydrolipoyl)lysine <=> CoA + Enzyme N6-(S-propyldihydrolipoyl)lysine (R10998, EC 2.3.1.168). Catalysed by 2-oxoisovalerate dehydrogenase E2 component (dihydrolipoyl transacylase): M634_23320.
- Enzyme N6-(dihydrolipoyl)lysine => Enzyme N6-(lipoyl)lysine. Enzyme N6-(dihydrolipoyl)lysine + NAD+ <=> Enzyme N6-(lipoyl)lysine + NADH + H+ (R07618, EC 1.8.1.4). Catalysed by dihydrolipoyl dehydrogenase: M634_14960.
- Propanoate <=> Propanoyl phosphate. ATP + Propanoate <=> ADP + Propanoyl phosphate (R01353, EC 2.7.2.1). Catalysed by acetate kinase: M634_12610, M634_23490.
- Propenoyl-CoA => Propanoyl-CoA. Propanoyl-CoA + NADP+ <=> Propenoyl-CoA + NADPH + H+ (R00919, EC 1.3.1.-). Catalysed by acrylyl-CoA reductase (NADPH): M634_01750.
- beta-Alanine <=> 3-Oxopropanoate. beta-Alanine + 2-Oxoglutarate <=> 3-Oxopropanoate + L-Glutamate (R00908, EC 2.6.1.19). Catalysed by 4-aminobutyrate aminotransferase / (S)-3-amino-2-methylpropionate transaminase / 5-aminovalerate transaminase: M634_10365.
- Acetyl-CoA => Malonyl-CoA. ATP + Acetyl-CoA + HCO3- <=> ADP + Orthophosphate + Malonyl-CoA (R00742, EC 6.4.1.2). Catalysed by acetyl-CoA carboxylase, biotin carboxylase subunit: M634_00915; acetyl-CoA carboxylase carboxyl transferase subunit alpha: M634_13905; acetyl-CoA carboxylase carboxyl transferase subunit beta: M634_13345, M634_21920; acetyl-CoA carboxylase biotin carboxyl carrier protein: M634_00910.
- (S)-Methylmalonate semialdehyde => Propanoyl-CoA. (S)-Methylmalonate semialdehyde + CoA + NAD+ <=> Propanoyl-CoA + CO2 + NADH + H+ (R00935, EC 1.2.1.27). Catalysed by malonate-semialdehyde dehydrogenase (acetylating) / methylmalonate-semialdehyde dehydrogenase: M634_20940, M634_23440.
- Succinate <=> Succinyl-CoA. ATP + Succinate + CoA <=> ADP + Orthophosphate + Succinyl-CoA (R00405, EC 6.2.1.5). Catalysed by succinyl-CoA synthetase alpha subunit: M634_06260; succinyl-CoA synthetase beta subunit: sucC (M634_06255).
- 2-Hydroxybutanoic acid <=> 2-Oxobutanoate. 2-Hydroxybutanoic acid + NAD+ <=> 2-Oxobutanoate + NADH + H+ (R01000, EC 1.1.1.27). Catalysed by L-lactate dehydrogenase: M634_18830.
- Glycerone phosphate => Methylglyoxal. Glycerone phosphate <=> Methylglyoxal + Orthophosphate (R01016, EC 4.2.3.3). Catalysed by methylglyoxal synthase: mgsA (M634_21225).
- Methylglyoxal => Hydroxyacetone. Methylglyoxal + NADPH + H+ <=> Hydroxyacetone + NADP+ (R02528, EC 1.1.1.-). Catalysed by NADP-dependent alcohol dehydrogenase: M634_22115.
- Hydroxyacetone => Propane-1,2-diol. Propane-1,2-diol + NAD+ <=> Hydroxyacetone + NADH + H+ (R10717, EC 1.1.1.6). Catalysed by glycerol dehydrogenase: gldA (M634_03785).
- (S)-Lactaldehyde <=> Methylglyoxal. (S)-Lactaldehyde + NAD+ <=> Methylglyoxal + NADH + H+ (R10715, EC 1.1.1.6). Catalysed by glycerol dehydrogenase: gldA.

Compounds on the reference map, across all species:
Acetyl-CoA; Succinate; Thiamin diphosphate; Malonyl-CoA; Succinyl-CoA; beta-Alanine; Propanoyl-CoA; 2-Oxobutanoate; Glycerone phosphate; Propanoate; (S)-Lactate; 3-Oxopropanoate; (S)-Lactaldehyde; Propanal; Acrylic acid; Methylglyoxal; Propane-1,2-diol; (S)-Methylmalonyl-CoA; Propynoate; Lactoyl-CoA; Propenoyl-CoA; 3-Hydroxypropanoate; (R)-Methylmalonyl-CoA; Methylmalonate; 2-Methylcitrate; beta-Alanyl-CoA; Propanoyl phosphate; (Z)-But-2-ene-1,2,3-tricarboxylate; (2S,3R)-3-Hydroxybutane-1,2,3-tricarboxylate; Hydroxyacetone; 3-Hydroxypropionyl-CoA; Propane-1-ol; Propionyladenylate; 2-Hydroxybutanoic acid; 3-Oxopropionyl-CoA; (S)-Methylmalonate semialdehyde; Enzyme N6-(lipoyl)lysine; Enzyme N6-(dihydrolipoyl)lysine; 2-(alpha-Hydroxypropyl)thiamine diphosphate; Enzyme N6-(S-propyldihydrolipoyl)lysine; 2-Methyl-trans-aconitate

Modules complete in this genome:
- Methylcitrate cycle (M00982)

Related pathways:
- Glycolysis / Gluconeogenesis; Citrate cycle (TCA cycle); Glycine, serine and threonine metabolism; Cysteine and methionine metabolism; Valine, leucine and isoleucine degradation; beta-Alanine metabolism; Pyruvate metabolism; C5-Branched dibasic acid metabolism; Pantothenate and CoA biosynthesis
